Pathway: Histidine metabolism - Bifidobacterium adolescentis BBMN23
KEGG pathway bado00340
Organism: Bifidobacterium adolescentis BBMN23 (Prokaryotes > Bacteria > Actinomycetota > Bifidobacterium)
Genes are placed on KEGG's reference pathway by orthology. The organism may not use every step.
Only part of this genome's gene assignments is listed here.
Class: Metabolism > Amino acid metabolism

## Histidine biosynthesis, PRPP => histidine (module M00026, partly present)
1) 5-Phospho-alpha-D-ribose 1-diphosphate <=> 1-(5-Phospho-D-ribosyl)-ATP. 1-(5-Phospho-D-ribosyl)-ATP + Diphosphate <=> ATP + 5-Phospho-alpha-D-ribose 1-diphosphate (R01071, EC 2.4.2.17). Catalysed by ATP phosphoribosyltransferase: BBMN23_0922.
2) 1-(5-Phospho-D-ribosyl)-ATP => Phosphoribosyl-AMP. 1-(5-Phospho-D-ribosyl)-ATP + H2O <=> Phosphoribosyl-AMP + Diphosphate (R04035, EC 3.6.1.31). Catalysed by phosphoribosyl-ATP pyrophosphohydrolase: BBMN23_0921.
3) Phosphoribosyl-AMP => 5-(5-Phospho-D-ribosylaminoformimino)-1-(5-phosphoribosyl)-imidazole-4-carboxamide. Phosphoribosyl-AMP + H2O <=> 5-(5-Phospho-D-ribosylaminoformimino)-1-(5-phosphoribosyl)-imidazole-4-carboxamide (R04037, EC 3.5.4.19). Catalysed by phosphoribosyl-AMP cyclohydrolase: BBMN23_0915.
4) 5-(5-Phospho-D-ribosylaminoformimino)-1-(5-phosphoribosyl)-imidazole-4-carboxamide <=> N-(5'-Phospho-D-1'-ribulosylformimino)-5-amino-1-(5''-phospho-D-ribosyl)-4-imidazolecarboxamide (R04640, EC 5.3.1.16). Catalysed by phosphoribosyl isomerase A: BBMN23_1277.
5) N-(5'-Phospho-D-1'-ribulosylformimino)-5-amino-1-(5''-phospho-D-ribosyl)-4-imidazolecarboxamide => D-erythro-1-(Imidazol-4-yl)glycerol 3-phosphate. N-(5'-Phospho-D-1'-ribulosylformimino)-5-amino-1-(5''-phospho-D-ribosyl)-4-imidazolecarboxamide + L-Glutamine <=> D-erythro-1-(Imidazol-4-yl)glycerol 3-phosphate + 1-(5'-Phosphoribosyl)-5-amino-4-imidazolecarboxamide + L-Glutamate (R04558, EC 4.3.2.10). Catalysed by imidazole glycerol-phosphate synthase subunit HisF: BBMN23_0914; imidazole glycerol-phosphate synthase subunit HisH: BBMN23_1278.
6) D-erythro-1-(Imidazol-4-yl)glycerol 3-phosphate => 3-(Imidazol-4-yl)-2-oxopropyl phosphate. D-erythro-1-(Imidazol-4-yl)glycerol 3-phosphate <=> 3-(Imidazol-4-yl)-2-oxopropyl phosphate + H2O (R03457, EC 4.2.1.19). Catalysed by imidazoleglycerol-phosphate dehydratase: BBMN23_1280.
7) 3-(Imidazol-4-yl)-2-oxopropyl phosphate <=> L-Histidinol phosphate. L-Histidinol phosphate + 2-Oxoglutarate <=> 3-(Imidazol-4-yl)-2-oxopropyl phosphate + L-Glutamate (R03243, EC 2.6.1.9). Catalysed by histidinol-phosphate aminotransferase: BBMN23_1281.
8) L-Histidinol phosphate => L-Histidinol. Reaction R03013.
9) L-Histidinol => L-Histidinal. L-Histidinol + NAD+ <=> L-Histidinal + NADH + H+ (R03012, EC 1.1.1.23). Catalysed by histidinol dehydrogenase: BBMN23_1282.
10) L-Histidinal => L-Histidine. L-Histidinal + H2O + NAD+ <=> L-Histidine + NADH + H+ (R01163, EC 1.1.1.23). Catalysed by histidinol dehydrogenase: BBMN23_1282.

## Further reactions
  L-Glutamate + L-Cysteine => gamma-L-Glutamyl-L-cysteine. ATP + L-Glutamate + L-Cysteine <=> ADP + Orthophosphate + gamma-L-Glutamyl-L-cysteine (R00894, EC 6.3.2.2). Catalysed by glutamate---cysteine ligase: BBMN23_1386.
